Cardiolipin Biosynthesis CL(10:0/18:0/20:1(13Z)/24:1(11Z)) (SMP0004883, PW005681)

Organism: Saccharomyces cerevisiae
Category: Metabolite Pathway / Metabolic

Reactions and transport:
1. Hydrogen Ion + Glycerone phosphate + NADPH => NADP + Glycerol 3-phosphate
2. (2E)-Hexadecenoyl-CoA + Glycerol 3-phosphate => Coenzyme A + 1-palmitoylglycerol 3-phosphate; catalyst: Glycerol-3-phosphate O-acyltransferase (GPT2, SCT1)
3. Palmityl-CoA + 1-palmitoylglycerol 3-phosphate => Coenzyme A + PA(10:0/18:0); catalyst: oleoyl-CoA: lysophosphatidate acyltransferase (LOA1, ALE1, TGL4, SLC1, TGL5)
4. Transport: PA(10:0/18:0) [Mitochondrial Outer Membrane] => PA(10:0/18:0) [Inner Membrane]; transporter: Ups1/Mdm35p heterodimer (UPS1, MDM35)
5. Transport: PA(10:0/18:0) [Endoplasmic Reticulum] => PA(10:0/18:0) [Mitochondrial Outer Membrane]; transporter: ERMES COMPLEX (MMM1, MDM12, MDM10, MDM34)
6. Cytidine triphosphate + Hydrogen Ion + PA(10:0/18:0) => CDP-DG(10:0/18:0) + Pyrophosphate; catalyst: Phosphatidate cytidylyltransferase (CDS1, TAM41); EC 2.7.7.41
7. CDP-DG(10:0/18:0) + Glycerol 3-phosphate => Cytidine monophosphate + PGP(16:0/16:0) + Hydrogen Ion; catalyst: CDP-diacylglycerol--glycerol-3-phosphate 3-phosphatidyltransferase (PGS1); EC 2.7.8.5
8. Water + PGP(16:0/16:0) => PG(16:0/16:0) + Phosphate; catalyst: Phosphatidylglycerophosphatase GEP4, mitochondrial (GEP4); EC 3.1.3.27
9. PG(16:0/16:0) + CDP-DG(20:1(13Z)/24:1(11Z)) => Cytidine monophosphate + Hydrogen Ion + CL(10:0/18:0/20:1(13Z)/24:1(11Z)); catalyst: Cardiolipin synthase (CMP-forming) (CRD1); EC 2.7.8.41
10. CL(10:0/18:0/20:1(13Z)/24:1(11Z)) => CL(10:0/18:0/20:1(13Z)/24:1(11Z)) (the change is not specified)
11. CL(10:0/18:0/20:1(13Z)/24:1(11Z)) => 1-MLCL(0:0/16:0/16:0/16:0); catalyst: lipase Cldp1 (CENPK1137D_3078)
12. 1-MLCL(0:0/16:0/16:0/16:0) => 2-MLCL(16:0/16:0/16:0/0:0)
13. 2-MLCL(16:0/16:0/16:0/0:0) => 2-MLCL(16:0/16:0/16:0/0:0) (the change is not specified)
14. 2-MLCL(16:0/16:0/16:0/0:0) => CL(10:0/18:0/20:1(13Z)/24:1(11Z)); catalyst: transacylase Taz1p (CENPK1137D_1833)

Proteins:
Glycerol-3-phosphate O-acyltransferase 2 (GPT2, P36148); Glycerol-3-phosphate O-acyltransferase 1 (SCT1, P32784); acyl-CoA:lyso-phospholipid acyltransferase (ALE1, Q08548); Probable 1-acyl-sn-glycerol-3-phosphate acyltransferase (SLC1, P33333); Lipase 4 (TGL4, P36165); Lysophosphatidic acid:oleoyl-CoA acyltransferase 1 (LOA1, Q06508); Lipase 5 (TGL5, Q12043); CDP-diacylglycerol--glycerol-3-phosphate 3-phosphatidyltransferase (PGS1, P25578); Phosphatidate cytidylyltransferase, mitochondrial (TAM41, P53230); Phosphatidylglycerophosphatase GEP4, mitochondrial (GEP4, P38812); Protein UPS1, mitochondrial (UPS1, Q05776); Mitochondrial distribution and morphology protein 34 (MDM34, P53083); Phosphatidate cytidylyltransferase (CDS1, P38221); Mitochondrial distribution and morphology protein 35 (MDM35, O60200); Maintenance of mitochondrial morphology protein 1 (MMM1, P41800); Mitochondrial distribution and morphology protein 10 (MDM10, P18409); Mitochondrial distribution and morphology protein 12 (MDM12, Q92328); Cardiolipin synthase (CMP-forming) (CRD1, Q07560); lipase Cldp1 (CENPK1137D_3078, N1P9W4); transacylase Taz1p (CENPK1137D_1833, N1NWI7)

Metabolites:
(2E)-Hexadecenoyl-CoA; 1-MLCL(0:0/16:0/16:0/16:0); 1-palmitoylglycerol 3-phosphate; 2-MLCL(16:0/16:0/16:0/0:0); CDP-DG(10:0/18:0); CDP-DG(20:1(13Z)/24:1(11Z)); CL(10:0/18:0/20:1(13Z)/24:1(11Z)); Coenzyme A; Cytidine monophosphate; Cytidine triphosphate; Glycerol 3-phosphate; Glycerone phosphate; Hydrogen Ion; NADP; NADPH; PA(10:0/18:0); PG(16:0/16:0); PGP(16:0/16:0); Palmityl-CoA; Phosphate; Pyrophosphate; Water

Description:
The biosynthesis of cardiolipin (CL) begins in the endoplasmic reticulum. Glycerone phosphate interacts with an NADPH resulting in the release of NADP and glycerol 3-phosphate. Glycerol 3-phosphate reacts with glycerol-3-phosphate O-acyltransferase resulting in the release of 1-acyl-sn-glycerol 3-phosphate (lysophosphatidic acid or LysoPA). The resulting compound reacts with an acyl-CoA via lysophosphatidate acyltransferase, resulting in the release of a phosphatidic acid (PA or 1,2-diacyl-sn-glycerol 3-phosphate). Phosphatidic acid is transported to the mitochondrial outer membrane. Once in, it gets transported into the mitochondrial inner membrane. The phosphatidic acid reacts with cytidine triphosphate through a phosphatidate cytidyltransferase resulting in the release of a CDP-diacylglycerol (CDP-DG). The resulting compound reacts with a glycerol 3-phosphate through a CDP-diacylglycerol-glycerol-3-phosphate 3-phosphatidyltransferase resulting in the release of cytidine monophosphate and phosphatidylglycerophosphate (PGP). PGP reacts with phosphatidylglycerophosphatase GEP4 resulting in the release of phosphatidylglycerol (PG). PG reacts with a CDP-DG through a cardiolipin synthase resulting in the release of CL and cytidine monophosphate. Cardiolipin remodelling begins with the removal of an acyl chain to form 1-monolysocardiolipin (1-MLCL) via the lipase Cld1p. This is followed by the enzyme Taz1p transferring an acyl chain from a phospholipid (e.g. phosphatidylcholine) to reform cardiolipin.

References:
PMID 8196651, PMID 7961476, PMID 15210723, PMID 7476212, PMID 8789261, PMID 9169874, PMID 11544256, PMID 8196765, PMID 24374639, PMID 7608137, PMID 1332308, PMID 8972579, PMID 8203164